One subsystem of Caccovivens_sp930990975_corn_gapFilled_adapted (ParkinsonLab/Chicken_microbiome), a genome-scale metabolic model of an organism or community that the file does not name: 27 reactions and 3 genes.
The model file names no subsystems; reactions are grouped by the subsystem or pathway that their identifiers have in BiGG, VMH, KEGG or MetaCyc, so a group may be only a fragment of its pathway.

1. 2,5-dioxopentanoate:NADP+ 5-oxidoreductase, EC 1.2.1.3, 1.1.1.70
   H2O + NADP + 2,5-Dioxopentanoate ⇌ 2 H+ + NADPH + 2-Oxoglutarate  (cytosol)
   Genes: k141_60_67386_66049

2. Acetaldehyde:NAD+ oxidoreductase, EC 1.2.1.3, 1.1.1.70
   H2O + NAD + Acetaldehyde → 2 H+ + Acetate + NADH  (cytosol)
   Genes: k141_60_67386_66049

3. 3-aminopropanal:NAD+ oxidoreductase, EC 1.2.1.3, 1.1.1.70
   2 H+ + NADH + beta-Alanine ⇌ H2O + NAD + 3-Aminopropanal  (cytosol)
   Genes: k141_60_67386_66049

4. Glycerol:NAD+ oxidoreductase, EC 1.1.1.21, 1.1.1.139
   NAD + Glycerol ⇌ H+ + NADH + D-Glyceraldehyde  (cytosol)
   Genes: k141_30_12896_12036 or k141_60_68542_67394

5. D-Glyceraldehyde:NAD+ oxidoreductase, EC 1.2.1.3, 1.1.1.70
   H2O + NAD + D-Glyceraldehyde → 2 H+ + NADH + Glycerate  (cytosol)
   Genes: k141_60_67386_66049

6. 4-Aminobutyraldehyde:NAD+ oxidoreductase, EC 1.2.1.3, 1.1.1.70
   H2O + NADP + 4-Aminobutanal → 2 H+ + NADPH + GABA  (cytosol)
   Genes: k141_60_67386_66049

7. Propane-1,3-diol:NAD+ 1-oxidoreductase, EC 1.1.1.202
   H+ + NADH + Propanal ⇌ NAD + Optal  (cytosol)
   Genes: k141_60_68542_67394

8. 4-aminobutanal:NAD+ 1-oxidoreductase, EC 1.2.1.3, 1.1.1.70
   H2O + NAD + 4-Aminobutanal → 2 H+ + NADH + GABA  (cytosol)
   Genes: k141_60_67386_66049

9. Indole-3-acetaldehyde:NAD+ oxidoreductase, EC 1.2.1.3, 1.1.1.70
   H2O + NAD + Indoleacetaldehyde ⇌ 2 H+ + NADH + Indoleacetate  (cytosol)
   Genes: k141_60_67386_66049

10. 2-Propyn-1-al:NAD+ oxidoreductase, EC 1.2.1.3, 1.1.1.70
   H2O + NAD + 2-Propyn-1-al ⇌ 2 H+ + NADH + Propynoate  (cytosol)
   Genes: k141_60_67386_66049

11. D-Glucuronolactone:NAD+ oxidoreductase, EC 1.2.1.3, 1.1.1.70
   2 H2O + NAD + Glucurone → 3 H+ + NADH + D-Glucarate  (cytosol)
   Genes: k141_60_67386_66049

12. 4-Trimethylammoniobutanal:NAD+ 1-oxidoreductase, EC 1.2.1.3, 1.1.1.70
   H2O + NAD + 4-Trimethylammoniobutanal ⇌ 2 H+ + NADH + gamma-butyrobetaine  (cytosol)
   Genes: k141_60_67386_66049

13. 3,4-Dihydroxyphenylacetaldehyde:NAD+ oxidoreductase, EC 1.2.1.3, 1.1.1.70
   H2O + NAD + Protocatechuatealdehyde ⇌ 2 H+ + NADH + Homoprotocatechuate  (cytosol)
   Genes: k141_60_67386_66049

14. (S)-Methylmalonate semialdehyde:NAD+ oxidoreductase, EC 1.2.1.3, 1.1.1.70
   H2O + NAD + 3-Oxo-2-methylpropanoate ⇌ 2 H+ + NADH + Methylmalonate  (cytosol)
   Genes: k141_60_67386_66049

15. Imidazole acetaldehyde:NAD+ oxidoreductase, EC 1.2.1.3, 1.1.1.70
   H2O + NAD + Imidazole acetaldehyde ⇌ 2 H+ + NADH + 4-Imidazoleacetate  (cytosol)
   Genes: k141_60_67386_66049

16. 3alpha,7alpha-Dihydroxy-5beta-cholestan-26-al:NAD+ oxidoreductase, EC 1.2.1.3, 1.1.1.70
   H2O + NAD + 3alpha,7alpha-Dihydroxy-5beta-cholestan-26-al ⇌ 2 H+ + NADH + 3alpha,7alpha-Dihydroxy-5beta-cholestanate  (cytosol)
   Genes: k141_60_67386_66049

17. 3,4-Dihydroxymandelaldehyde:NAD+ oxidoreductase, EC 1.2.1.3, 1.1.1.70
   H2O + NAD + 3,4-Dihydroxymandelaldehyde ⇌ 2 H+ + NADH + Dihydroxymandelic acid  (cytosol)
   Genes: k141_60_67386_66049

18. 3-Methoxy-4-hydroxyphenylglycolaldehyde:NAD+ oxidoreductase, EC 1.2.1.3, 1.1.1.70
   H2O + NAD + 3-Methoxy-4-hydroxyphenylglycolaldehyde ⇌ 2 H+ + NADH + Vanillylmandelic acid  (cytosol)
   Genes: k141_60_67386_66049

19. 5-Hydroxyindoleacetaldehyde:NAD+ oxidoreductase, EC 1.2.1.3, 1.1.1.70
   H2O + NAD + 5-Hydroxyindoleacetaldehyde ⇌ 2 H+ + NADH + 5-Hydroxyindoleacetate  (cytosol)
   Genes: k141_60_67386_66049

20. N4-Acetylaminobutanal:NAD+ oxidoreductase, EC 1.2.1.3, 1.1.1.70
   H2O + NAD + N4-Acetylaminobutanal ⇌ 2 H+ + NADH + 4-Acetamidobutanoate  (cytosol)
   Genes: k141_60_67386_66049

21. Chloroacetaldehyde:NAD+ oxidoreductase, EC 1.2.1.3, 1.1.1.70
   H2O + NAD + 2-Chloroethanal ⇌ 2 H+ + NADH + Chloroacetic acid  (cytosol)
   Genes: k141_60_67386_66049

22. Aldehyde:NAD+ oxidoreductase, EC 1.2.1.3, 1.1.1.70
   H2O + NAD + Perillaldehyde ⇌ 2 H+ + NADH + Perillic acid  (cytosol)
   Genes: k141_60_67386_66049

23. 1-octanal dehydrogenase (NAD+), EC 1.2.1.3, 1.1.1.70
   H2O + NAD + octanal ⇌ 2 H+ + NADH + octanoate  (cytosol)
   Genes: k141_60_67386_66049

24. fatty aldehyde dehydrogenase, EC 1.2.1.3, 1.1.1.70
   H2O + NAD + 1-Octanal ⇌ 2 H+ + NADH + octanoate  (cytosol)
   Genes: k141_60_67386_66049

25. aldehyde dehydrogenase, putative / antiquitin, putative, EC 1.2.1.3, 1.1.1.70
   H2O + NADP + Acetaldehyde → 2 H+ + NADPH + Acetate  (cytosol)
   Genes: k141_60_67386_66049

26. 3-Butyn-1-al:NAD+ oxidoreductase, EC 1.2.1.3, 1.1.1.70
   H2O + NAD + 3-Butyn-1-al ⇌ 2 H+ + NADH + 3-Butynoate  (cytosol)
   Genes: k141_60_67386_66049

27. ALDEHYDE DEHYDROGENASE, EC 1.2.1.3, 1.1.1.70
   H2O + NAD + 2-Oxopropanal → 2 H+ + Pyruvate + NADH  (cytosol)
   Genes: k141_60_67386_66049

Genes: k141_60_67386_66049, k141_30_12896_12036, k141_60_68542_67394

Subsystem: ethanol degradation II